PS_utrecht_gapfilled_RCH2-xylose (NJPBioInfoProjects/bf768_final_project_psimiae_database): Citric Acid Cycle
Organism: an organism or community that the file does not name
3 reactions.
The model file names no subsystems; reactions are grouped by the subsystem or pathway that their identifiers have in BiGG, VMH, KEGG or MetaCyc, so a group may be only a fragment of its pathway.

reaction | equation | compartment | EC | gene rule | PMID
rxn08528_c0: fumarate reductase | Fumarate + 2-Demethylmenaquinol 8 -> Succinate + 2-Demethylmenaquinone 8 | cytosol | 1.3.99.1 | - | -
rxn00265_c0: citrate oxaloacetate-lyase (forming acetate from the pro-S carboxymethyl group of citrate) | Acetate + Oxaloacetate -> Citrate | cytosol | 4.1.3.6 | - | -
rxn00973_c0: citrate hydroxymutase | Citrate -> Isocitrate | cytosol | 4.2.1.3 | - | -